PlantCoreMetabolism v2.0.0 (sshameer/DielLeafModeling): ammoniaassimilationcycleII
Organism: an organism or community that the file does not name
5 reactions.

1. GLUTAMINESYN-RXN:Glutamate--ammonia ligase, EC 6.3.1.2
   0.35 aATP + L-Glutamate + NH3 + 0.65 ATP -> L-Glutamine + 0.3 aPi + 0.55 H+ + 0.7 Pi + 0.5 ADP + 0.5 aADP  (cytoplasm)

2. GLUTAMINESYN-RXN:Glutamate--ammonia ligase, EC 6.3.1.2
   0.1 aATP + L-Glutamate + 0.9 ATP + NH3 -> 0.9 H+ + 0.2 aADP + 0.8 ADP + L-Glutamine + Pi  (mitochondrion)

3. GLUTAMATE-SYNTHASE-FERREDOXIN-RXN:Glutamate synthase (ferredoxin), EC 1.4.7.1
   2-KETOGLUTARATE + L-Glutamine + 2 Reduced_ferredoxins + 2 H+ -> 2 Oxidized_ferredoxins + 2 L-Glutamate  (plastid)

4. GLUTAMINESYN-RXN:Glutamate--ammonia ligase, EC 6.3.1.2
   NH3 + 0.1 aATP + L-Glutamate + 0.9 ATP -> L-Glutamine + 0.2 aADP + 0.8 ADP + 0.9 H+ + Pi  (plastid)

5. GLUTAMATE-SYNTHASE-NADH-RXN:NIL, EC 1.4.1.14
   2-KETOGLUTARATE + NADH + H+ + L-Glutamine -> NAD + 2 L-Glutamate  (plastid)